Pathway: Glyoxylate and dicarboxylate metabolism - Sulfobacillus acidophilus DSM 10332
KEGG pathway sap00630
Organism: Sulfobacillus acidophilus DSM 10332 (Prokaryotes > Bacteria > Clostridia > Sulfobacillus)
Projected from a reference pathway through KEGG orthologs, so not all of it need apply to this organism.
Class: Metabolism > Carbohydrate metabolism

Glyoxylate cycle (module M00012, complete in this genome)
1) Acetyl-CoA + Oxaloacetate <=> Citrate. Citrate + CoA <=> Acetyl-CoA + H2O + Oxaloacetate (R00351, EC 2.3.3.1, 2.3.3.5). Catalysed by citrate synthase: Sulac_2524.
2) Citrate <=> cis-Aconitate. Citrate <=> cis-Aconitate + H2O (R01325, EC 4.2.1.3). Catalysed by aconitate hydratase: Sulac_2003.
3) cis-Aconitate <=> Isocitrate. Isocitrate <=> cis-Aconitate + H2O (R01900, EC 4.2.1.3). Catalysed by aconitate hydratase: Sulac_2003.
4) Isocitrate => Glyoxylate. Isocitrate <=> Succinate + Glyoxylate (R00479, EC 4.1.3.1). Catalysed by isocitrate/methylisocitrate lyase: Sulac_0111.
5) Acetyl-CoA + Glyoxylate <=> (S)-Malate. (S)-Malate + CoA <=> Acetyl-CoA + H2O + Glyoxylate (R00472, EC 2.3.3.9). Catalysed by malate synthase: Sulac_0110.
6) (S)-Malate <=> Oxaloacetate. (S)-Malate + NAD+ <=> Oxaloacetate + NADH + H+ (R00342, EC 1.1.1.37). Catalysed by malate dehydrogenase: Sulac_1333.

Propanoyl-CoA metabolism, propanoyl-CoA => succinyl-CoA (module M00741, partly present)
1) Propanoyl-CoA => (S)-Methylmalonyl-CoA. Reaction R01859. No gene is listed for this step.
2) (S)-Methylmalonyl-CoA => (R)-Methylmalonyl-CoA. (R)-Methylmalonyl-CoA <=> (S)-Methylmalonyl-CoA (R02765, EC 5.1.99.1). Catalysed by methylmalonyl-CoA/ethylmalonyl-CoA epimerase: Sulac_1412.
3) (R)-Methylmalonyl-CoA <=> Succinyl-CoA (R00833, EC 5.4.99.2). Catalysed by methylmalonyl-CoA mutase, N-terminal domain: Sulac_1411, Sulac_2574; methylmalonyl-CoA mutase, C-terminal domain: Sulac_1519.

Further reactions
Acetyl-CoA => Acetoacetyl-CoA. 2 Acetyl-CoA <=> CoA + Acetoacetyl-CoA (R00238, EC 2.3.1.9). Catalysed by acetyl-CoA C-acetyltransferase: Sulac_2038, Sulac_2688.
(2S)-Ethylmalonyl-CoA <=> (2R)-Ethylmalonyl-CoA (R09979, EC 5.1.99.1). Catalysed by methylmalonyl-CoA/ethylmalonyl-CoA epimerase: Sulac_1412.
D-Ribulose 1,5-bisphosphate => 2-Phosphoglycolate + 3-Phospho-D-glycerate. D-Ribulose 1,5-bisphosphate + Oxygen <=> 3-Phospho-D-glycerate + 2-Phosphoglycolate (R03140, EC 4.1.1.39). Catalysed by ribulose-bisphosphate carboxylase large chain: Sulac_2858; ribulose-bisphosphate carboxylase small chain: Sulac_2859.
Glycolate + Oxygen <=> Glyoxylate + Hydrogen peroxide (R00475, EC 1.1.3.15). Catalysed by glycolate dehydrogenase FAD-linked subunit: Sulac_0231, Sulac_1796; glycolate dehydrogenase FAD-binding subunit: Sulac_0230; glycolate dehydrogenase iron-sulfur subunit: Sulac_0226, Sulac_2053.
Glyoxylate + L-Glutamate => 2-Oxoglutarate + Glycine. Glycine + 2-Oxoglutarate <=> Glyoxylate + L-Glutamate (R00372, EC 2.6.1.44). Catalysed by alanine-glyoxylate transaminase / serine-glyoxylate transaminase / serine-pyruvate transaminase: Sulac_0192, Sulac_0945.
Glyoxylate => Glycine. L-Alanine + Glyoxylate <=> Pyruvate + Glycine (R00369, EC 2.6.1.44). Catalysed by alanine-glyoxylate transaminase / serine-glyoxylate transaminase / serine-pyruvate transaminase: Sulac_0192, Sulac_0945.
Glycine => L-Serine. 5,10-Methylenetetrahydrofolate + Glycine + H2O <=> Tetrahydrofolate + L-Serine (R00945, EC 2.1.2.1). Catalysed by glycine hydroxymethyltransferase: Sulac_1600.
L-Serine + Glyoxylate <=> Hydroxypyruvate + Glycine (R00588, EC 2.6.1.45). Catalysed by alanine-glyoxylate transaminase / serine-glyoxylate transaminase / serine-pyruvate transaminase: Sulac_0192, Sulac_0945.
Hydroxypyruvate => D-Glycerate. D-Glycerate + NAD+ <=> Hydroxypyruvate + NADH + H+ (R01388, EC 1.1.1.26). Catalysed by glyoxylate reductase: Sulac_3332.
Glycine => Ammonia. Glycine + Tetrahydrofolate + NAD+ <=> 5,10-Methylenetetrahydrofolate + Ammonia + CO2 + NADH + H+ (R01221, EC 1.4.1.27). Catalysed by glycine cleavage system P protein (glycine dehydrogenase) subunit 1: Sulac_1081; glycine cleavage system P protein (glycine dehydrogenase) subunit 2: Sulac_1082; dihydrolipoyl dehydrogenase: Sulac_0942, Sulac_1677, Sulac_3484; glycine cleavage system T protein (aminomethyltransferase): Sulac_1079; glycine cleavage system H protein: Sulac_1080, Sulac_1389, Sulac_1390, Sulac_2875.
Glyoxylate => 2-Hydroxy-3-oxopropanoate. 2 Glyoxylate <=> 2-Hydroxy-3-oxopropanoate + CO2 (R00013, EC 4.1.1.47). Catalysed by tartronate-semialdehyde synthase: Sulac_0227.
Formate <=> CO2. Formate + NAD+ <=> H+ + CO2 + NADH (R00519, EC 1.17.1.9). Catalysed by formate dehydrogenase major subunit: Sulac_0838, Sulac_1357.
Glycolate => Glyoxylate. Glycolate + Acceptor <=> Glyoxylate + Reduced acceptor (R00476, EC 1.1.99.14). Catalysed by glycolate dehydrogenase FAD-linked subunit: Sulac_0231, Sulac_1796; glycolate dehydrogenase FAD-binding subunit: Sulac_0230; glycolate dehydrogenase iron-sulfur subunit: Sulac_0226, Sulac_2053.
Glycolate <=> Glyoxylate. Glycolate + NAD+ <=> Glyoxylate + NADH + H+ (R00717, EC 1.1.1.26). Catalysed by glyoxylate reductase: Sulac_3332.
L-Glutamate => L-Glutamine. ATP + L-Glutamate + Ammonia <=> ADP + Orthophosphate + L-Glutamine (R00253, EC 6.3.1.2). Catalysed by glutamine synthetase: Sulac_0696, Sulac_2594, Sulac_2759.
Hydroxypyruvate <=> 2-Hydroxy-3-oxopropanoate (R01394, EC 5.3.1.22). Catalysed by hydroxypyruvate isomerase: Sulac_0228.
D-Glycerate <=> 2-Hydroxy-3-oxopropanoate. D-Glycerate + NAD+ <=> 2-Hydroxy-3-oxopropanoate + NADH + H+ (R01745, EC 1.1.1.60). Catalysed by 2-hydroxy-3-oxopropionate reductase: Sulac_0229.
D-Glycerate <=> 2-Hydroxy-3-oxopropanoate. D-Glycerate + NADP+ <=> 2-Hydroxy-3-oxopropanoate + NADPH + H+ (R01747, EC 1.1.1.60). Catalysed by 2-hydroxy-3-oxopropionate reductase: Sulac_0229.
D-Glycerate => 2-Phospho-D-glycerate. D-Glycerate + ATP <=> 2-Phospho-D-glycerate + ADP (R08572, EC 2.7.1.165). Catalysed by glycerate 2-kinase: Sulac_0232, Sulac_3497.
Acetate => Acetyl-CoA. ATP + Acetate + CoA <=> AMP + Diphosphate + Acetyl-CoA (R00235, EC 6.2.1.1). Catalysed by acetyl-CoA synthetase: Sulac_0894, Sulac_1323, Sulac_2195, Sulac_2946, Sulac_3274, Sulac_3380.
4-Hydroxy-2-oxoglutarate <=> Pyruvate + Glyoxylate (R00470, EC 4.1.3.42). Catalysed by 2-dehydro-3-deoxyphosphogluconate aldolase / (4S)-4-hydroxy-2-oxoglutarate aldolase: Sulac_2169.
N-Formylderivatives => Formate. Formamide + H2O <=> Formate + Ammonia (R00524, EC 3.5.1.49). Catalysed by formamidase: Sulac_0999.
N-Formylderivatives => Formate. 10-Formyltetrahydrofolate + H2O <=> Formate + Tetrahydrofolate (R00944, EC 3.5.1.10). Catalysed by formyltetrahydrofolate deformylase: Sulac_2975.
meso-Tartaric acid <=> 2-Hydroxy-3-oxosuccinate. meso-Tartaric acid + NAD+ <=> 2-Hydroxy-3-oxosuccinate + NADH + H+ (R02545, EC 1.1.1.93). Catalysed by tartrate dehydrogenase/decarboxylase / D-malate dehydrogenase: Sulac_0850.
(R,R)-Tartaric acid <=> 2-Hydroxy-3-oxosuccinate. (R,R)-Tartaric acid + NAD+ <=> 2-Hydroxy-3-oxosuccinate + NADH + H+ (R06180, EC 1.1.1.93). Catalysed by tartrate dehydrogenase/decarboxylase / D-malate dehydrogenase: Sulac_0850.

Modules complete in this genome
Glyoxylate cycle (M00012)
Glycine cleavage system (M00621)
